One subsystem of AGORA2 Staphylococcus aureus subsp aureus 21259, a genome-scale metabolic model of Staphylococcus aureus subsp aureus 21259, version 2.01: 3 reactions and 2 genes.

reaction | equation | compartment | EC | gene rule | PMID
6, 7-Dihydropteridine Reductase | 6,7-dihydrobiopterin + H+ + NADH → NAD+ + 5,6,7,8-tetrahydrobiopterin | cytosol | 1.5.1.34 | SA21259_RS11020 | -
GTP Cyclohydrolase I | GTP + H2O → 7,8-dihydroneopterin 3-triphosphate(4-) + Formate + H+ | cytosol | 3.5.4.16 | 904744.3.1195_2.peg | -
NADPH:6, 7-Dihydropteridine Oxidoreductase Ec:1.5.1.34 | 6,7-dihydrobiopterin + H+ + NADPH → NADP+ + 5,6,7,8-tetrahydrobiopterin | cytosol | - | SA21259_RS11020 | -

Genes: SA21259_RS11020, 904744.3.1195_2.peg

Subsystem: Tetrahydrobiopterin metabolism